Cardiolipin Biosynthesis CL(15:0/16:1(9Z)/20:0/20:1(11Z)) (SMP0097918, PW098941)

Organism: Drosophila melanogaster
Category: Metabolite Pathway / Metabolic

Summary:
Cardiolipin (CL) is an important component of the inner mitochondrial membrane where it constitutes about 20% of the total lipid composition. It is essential for the optimal function of numerous enzymes that are involved in mitochondrial energy metabolism (Wikipedia). Cardiolipin biosynthesis occurs mainly in the mitochondria, but there also exists an alternative synthesis route for CDP-diacylglycerol that takes place in the endoplasmic reticulum. This second route may supplement this pathway. All membrane-localized enzymes are coloured dark green in the image. First, dihydroxyacetone phosphate (or glycerone phosphate) from glycolysis is used by the cytosolic enzyme glycerol-3-phosphate dehydrogenase [NAD(+)] to synthesize sn-glycerol 3-phosphate. Second, the mitochondrial outer membrane enzyme glycerol-3-phosphate acyltransferase esterifies an acyl-group to the sn-1 position of sn-glycerol 3-phosphate to form 1-acyl-sn-glycerol 3-phosphate (lysophosphatidic acid or LPA). Third, the enzyme 1-acyl-sn-glycerol-3-phosphate acyltransferase converts LPA into phosphatidic acid (PA or 1,2-diacyl-sn-glycerol 3-phosphate) by esterifying an acyl-group to the sn-2 position of the glycerol backbone. PA is then transferred to the inner mitochondrial membrane to continue cardiolipin synthesis. Fourth, magnesium-dependent phosphatidate cytidylyltransferase catalyzes the conversion of PA into CDP-diacylglycerol. Fifth, CDP-diacylglycerol--glycerol-3-phosphate 3-phosphatidyltransferase synthesizes phosphatidylglycerophosphate (PGP). Sixth, phosphatidylglycerophosphatase and protein-tyrosine phosphatase dephosphorylates PGP to form phosphatidylglycerol (PG). Last, cardiolipin synthase catalyzes the synthesis of cardiolipin by transferring a phosphatidyl group from a second CDP-diacylglycerol to PG. It requires a divalent metal cation cofactor.

Reactions and transport:
1. NADH + Dihydroxyacetone phosphate + Hydrogen Ion => NAD + Glycerol 3-phosphate; catalyst: Glycerol-3-phosphate dehydrogenase [NAD(+)], cytoplasmic (Gpdh)
2. Pentadecanoyl-CoA + Glycerol 3-phosphate => Coenzyme A + LPA(15:0/0:0); catalyst: BcDNA.GH07066 (mino)
3. LPA(15:0/0:0) + Palmitoleyl-CoA => Coenzyme A + PA(15:0/16:1(9Z)); catalyst: 1-acyl-sn-glycerol-3-phosphate acyltransferase (Agpat1)
4. Transport: PA(15:0/16:1(9Z)) [Mitochondrial Outer Membrane] => PA(15:0/16:1(9Z)) [Mitochondrial Inner Membrane]
5. Cytidine triphosphate + PA(15:0/16:1(9Z)) => CDP-DG(15:0/16:1(9Z)) + Pyrophosphate; catalyst: Phosphatidate cytidylyltransferase (CdsA-RA); EC 2.7.7.41
6. CDP-DG(15:0/16:1(9Z)) + Glycerol 3-phosphate => Cytidine monophosphate + PGP(15:0/16:1(9Z)); catalyst: CDP-diacylglycerol--glycerol-3-phosphate 3-phosphatidyltransferase (PL D); EC 2.7.8.5
7. Water + PGP(15:0/16:1(9Z)) => PG(15:0/16:1(9Z)) + Phosphate; catalyst: Phosphatidylglycerophosphatase and protein-tyrosine phosphatase 1 (PTPMT1)
8. CDP-DG(20:0/20:1(11Z)) + PG(15:0/16:1(9Z)) => Cytidine monophosphate + CL(15:0/16:1(9Z)/20:0/20:1(11Z)); catalyst: Probable cardiolipin synthase (CMP-forming) (CLS)

Linked pathways:
Glycolysis via Dihydroxyacetone phosphate

Proteins:
Phosphatidate cytidylyltransferase (CdsA-RA, B6IDT4); BcDNA.GH07066 (mino, Q9Y137); 1-acyl-sn-glycerol-3-phosphate acyltransferase (Agpat1, Q9VYJ4); Glycerol-3-phosphate dehydrogenase [NAD(+)], cytoplasmic (Gpdh, Q9VML0); CDP-diacylglycerol--glycerol-3-phosphate 3-phosphatidyltransferase (PL D, Q9VE36); Phosphatidylglycerophosphatase and protein-tyrosine phosphatase 1 (PTPMT1, Q9VCI6); Probable cardiolipin synthase (CMP-forming) (CLS, Q9VBN4)

Metabolites:
CDP-DG(15:0/16:1(9Z)); CDP-DG(20:0/20:1(11Z)); CL(15:0/16:1(9Z)/20:0/20:1(11Z)); Coenzyme A; Cytidine monophosphate; Cytidine triphosphate; Dihydroxyacetone phosphate; Glycerol 3-phosphate; Hydrogen Ion; LPA(15:0/0:0); NAD; NADH; PA(15:0/16:1(9Z)); PG(15:0/16:1(9Z)); PGP(15:0/16:1(9Z)); Palmitoleyl-CoA; Pentadecanoyl-CoA; Phosphate; Pyrophosphate; Water

References:
PMID 21676256, PMID 22409430, PMID 21985965, PMID 10731132, PMID 12537568, PMID 12537572